161_or_mb1_mdr_rdr_dp_mb2_lib_bz_fix (JorgeAEP/JorgeEspejel_MasterThesis): Secondary transporters
Organism: an organism or community that the file does not name
8 reactions and 6 genes.
The model file names no subsystems; reactions are grouped by the subsystem or pathway that their identifiers have in BiGG, VMH, KEGG or MetaCyc, so a group may be only a fragment of its pathway.

- Cellobiose [extracellular space] + H+ [extracellular space] => Cellobiose [cytosol] + H+ [cytosol]. CELBt2, encoded by JKJGDJ_04172.
- Beta D-Galactose [extracellular space] + H+ [extracellular space] => Beta D-Galactose [cytosol] + H+ [cytosol]. GALt2_3, encoded by JKJGDJ_04172.
- Alpha D-glucose [extracellular space] + H+ [extracellular space] => Alpha D-glucose [cytosol] + H+ [cytosol]. GLCAt2, encoded by JKJGDJ_04172.
- Sodium [extracellular space] + Sulfite [extracellular space] => Sodium [cytosol] + Sulfite [cytosol]. HMR 3951, encoded by JKJGDJ_04287.
- H+ [extracellular space] + L-Malate [cytosol] => H+ [cytosol] + L-Malate [extracellular space]. MALt3r, encoded by JKJGDJ_00585.
- H+ [extracellular space] + Sodium [extracellular space] => H+ [cytosol] + Sodium [cytosol]. NAt6, encoded by JKJGDJ_03054 or JKJGDJ_04519.
- H+ [extracellular space] + D-Sorbitol [extracellular space] => H+ [cytosol] + D-Sorbitol [cytosol]. D sorbitol transport in via proton symport, encoded by JKJGDJ_04172.
- Sodium [extracellular space] + Phosphate [extracellular space] => Sodium [cytosol] + Phosphate [cytosol]. Major Facilitator(MFS) TCDB:2.A.1.14.6, encoded by JKJGDJ_05528.